One subsystem of AGORA2 Streptococcus pneumoniae GA04216, a genome-scale metabolic model of Streptococcus pneumoniae GA04216, version 2.01: 8 reactions and 7 genes.

reaction | equation | compartment | EC | gene rule | PMID
4-hydroxy-tetrahydrodipicolinate synthase | L-Aspartate 4-semialdehyde + Pyruvate <=> 4-hydroxy-tetrahydrodipicolinate + H2O + H+ | cytosol | - | 1069624.3.970.peg | -
4-hydroxy-tetrahydrodipicolinate reductase | 4-hydroxy-tetrahydrodipicolinate + H+ + NADH <=> H2O + NAD+ + 2,3,4,5-Tetrahydrodipicolinate | cytosol | - | 1069624.3.1456.peg | -
L,L-diaminopimelate aminotransferase (irreversible) | L-glutamate + H2O + H+ + 2,3,4,5-Tetrahydrodipicolinate => LL-2,6-Diaminoheptanedioate + 2-Oxoglutarate | cytosol | - | 1069624.3.2004.peg | -
Acetyl-L,L-diaminopimelate aminotransferase | 2-Oxoglutarate + N6-Acetyl-LL-2,6-diaminoheptanedioate <=> N Acetyl L 2 amino 6 oxopimelate + L-glutamate | cytosol | 2.6.1.- | 1069624.3.2003.peg | -
2,3,4,5-Tetrahydrodipicolinate conversion to L-2-Amino-6-oxopimelate (spontaneous) | H2O + H+ + 2,3,4,5-Tetrahydrodipicolinate => L-2-Amino-6-oxopimelate | cytosol | - | - | -
N-acetyl-L,L-diaminopimelate deacetylase irreversible | H2O + N6-Acetyl-LL-2,6-diaminoheptanedioate => LL-2,6-Diaminoheptanedioate + Acetate | cytosol | - | CN21_RS12945 | -
diaminopimelate decarboxylase | meso-2,6-Diaminoheptanedioate + H+ => CO2 + L-lysine | cytosol | 4.1.1.20 | CN21_RS12210 | -
lysine decarboxylase | H+ + L-lysine => 1,5-Diaminopentane + CO2 | cytosol | 4.1.1.18 | CN21_RS07245 | -

Genes: 1069624.3.2004.peg, 1069624.3.1456.peg, 1069624.3.970.peg, 1069624.3.2003.peg, CN21_RS12945, CN21_RS12210, CN21_RS07245

Subsystem: Lysine metabolism